Cardiolipin Biosynthesis CL(10:0/18:1(9Z)/20:1(13Z)/22:1(9Z)) (PW005799)

Organism: Saccharomyces cerevisiae S288C
Source: YMDB

Proteins:
Probable 1-acyl-sn-glycerol-3-phosphate acyltransferase (SLC1, YDL052C, P33333); Glycerol-3-phosphate O-acyltransferase 1 (GPT1, YBL011W, P32784); Glycerol-3-phosphate O-acyltransferase 2 (GPT2, YKR067W, P36148); Lysophospholipid acyltransferase (ALE1, YOR175C, Q08548); CDP-diacylglycerol--glycerol-3-phosphate 3-phosphatidyltransferase (PGS1, YCL004W, P25578); Phosphatidate cytidylyltransferase (CDS1, YBR029C, P38221); Cardiolipin synthase (CRD1, YDL142C, Q07560); Lipase 5 (TGL5, YOR081C, Q12043); Lipase 4 (TGL4, YKR089C, P36165); Phosphatidylglycerophosphatase GEP4, mitochondrial (GEP4, YHR100C, P38812); Taz1p (N1NWI7); Cld1p (N1P9W4); Mitochondrial distribution and morphology protein 35 (MDM35, YKL053C-A, O60200); Mitochondrial distribution and morphology protein 10 (MDM10, YAL010C, P18409); Maintenance of mitochondrial morphology protein 1 (MMM1, YLL006W, P41800); Mitochondrial distribution and morphology protein 34 (MDM34, YGL219C, P53083); Phosphatidate cytidylyltransferase, mitochondrial (TAM41, YGR046W, P53230); Protein UPS1, mitochondrial (UPS1, YLR193C, Q05776); Lysophosphatidic acid:oleoyl-CoA acyltransferase 1 (LOA1, YPR139C, Q06508); Mitochondrial distribution and morphology protein 12 (MDM12, YOL009C, Q92328)

Metabolites:
Coenzyme A; Glycerol 3-phosphate; Pyrophosphate; LPA(16:0/0:0); Cytidine triphosphate; Palmityl-CoA; Dihydroxyacetone phosphate; Cytidine monophosphate; NADPH; NADP; hexadec-2-enoyl-CoA; palmitoyl-CoA; hydron; water; phosphate; PA(16:0/16:1(9Z)); CL(10:0/18:1(9Z)/20:1(13Z)/22:1(9Z)); 1-MLCL(0:0/16:0/16:0/16:0); 2-MLCL(16:0/16:0/16:0/0:0); CDP-DG(10:0/18:1(9Z)); CDP-DG(20:1(13Z)/22:1(9Z)); PA(10:0/18:1(9Z)); PGP(16:0/16:0); PG(16:0/16:0); Glycerone phosphate

Reactions of these enzymes among the pathway's metabolites:
1. PA(10:0/18:1(9Z)) + Hydrogen Ion + Cytidine triphosphate => Pyrophosphate + CDP-DG(10:0/18:1(9Z)); enzyme: Phosphatidate cytidylyltransferase (CDS1), Phosphatidate cytidylyltransferase, mitochondrial (TAM41)
2. CDP-DG(10:0/18:1(9Z)) + Glycerol 3-phosphate => PGP(16:0/16:0) + Hydrogen Ion + Cytidine monophosphate; enzyme: CDP-diacylglycerol--glycerol-3-phosphate 3-phosphatidyltransferase (PGS1)
3. PGP(16:0/16:0) + water => phosphate + PG(16:0/16:0); enzyme: Phosphatidylglycerophosphatase GEP4, mitochondrial (GEP4)
4. PG(16:0/16:0) + CDP-DG(20:1(13Z)/22:1(9Z)) => Cytidine monophosphate + Hydrogen Ion + CL(10:0/18:1(9Z)/20:1(13Z)/22:1(9Z)); enzyme: Cardiolipin synthase (CRD1)
5. CL(10:0/18:1(9Z)/20:1(13Z)/22:1(9Z)) => 1-MLCL(0:0/16:0/16:0/16:0); enzyme: Cld1p (N1P9W4)
6. 2-MLCL(16:0/16:0/16:0/0:0) => CL(10:0/18:1(9Z)/20:1(13Z)/22:1(9Z)); enzyme: Taz1p (N1NWI7)